A KEGG organism pathway
Organism: Mesorhizobium sp. AR10 (Prokaryotes > Bacteria > Alphaproteobacteria > Mesorhizobium)
The steps and any description are KEGG's general ones. This genome's genes are matched to them by orthology.
Only part of this genome's gene assignments is listed here.

Genes
* ligA (LHFGNBLO_003145): DNA ligase (NAD+) [K01972; EC 6.5.1.2]
* dnaE (LHFGNBLO_003660): DNA polymerase III subunit alpha [K02337; EC 2.7.7.7]
* dnaN (LHFGNBLO_000273): DNA polymerase III subunit beta [K02338; EC 2.7.7.7]
* holA (LHFGNBLO_001046): DNA polymerase III subunit delta [K02340; EC 2.7.7.7]
* LHFGNBLO_000032: DNA polymerase III subunit epsilon [K02342; EC 2.7.7.7]
* ssb (LHFGNBLO_004132): single-strand DNA-binding protein [K03111]
* mutS (LHFGNBLO_000439): DNA mismatch repair protein MutS [K03555]
* mutL (LHFGNBLO_004537): DNA mismatch repair protein MutL [K03572]
* xseA (LHFGNBLO_005795): exodeoxyribonuclease VII large subunit [K03601; EC 3.1.11.6]
* recJ (LHFGNBLO_003612): single-stranded-DNA-specific exonuclease [K07462; EC 3.1.-.-]

This pathway is Mismatch repair - Mesorhizobium sp. AR10.
KEGG pathway mesu03430
Class: Genetic Information Processing > Replication and repair

DNA mismatch repair (MMR) is a highly conserved biological pathway that plays a key role in maintaining genomic stability. MMR corrects DNA mismatches generated during DNA replication, thereby preventing mutations from becoming permanent in dividing cells. MMR also suppresses homologous recombination and was recently shown to play a role in DNA damage signaling. Defects in MMR are associated with genome-wide instability, predisposition to certain types of cancer including HNPCC, resistance to certain chemotherapeutic agents, and abnormalities in meiosis and sterility in mammalian systems. The Escherichia coli MMR pathway has been extensively studied and is well characterized. In E. coli, the mismatch-activated MutS-MutL-ATP complex licenses MutH to incise the nearest unmethylated GATC sequence. UvrD and an exonuclease generate a gap. This gap is filled by pol III and DNA ligase. The GATC sites are then methylated by Dam. Several human MMR proteins have been identified based on their homology to E. coli MMR proteins. These include human homologs of MutS and MutL. Although E. coli MutS and MutL proteins are homodimers, human MutS and MutL homologs are heterodimers. The role of hemimethylated dGATC sites as a signal for strand discrimination is not conserved from E. coli to human. Human MMR is presumed to be nick-directed in vivo, and is thought to discriminate daughter and template strands using a strand-specific nick.
